One subsystem of 761_or_mb1_mdr_rdr_dp_mb2_lib_bz_fix (JorgeAEP/JorgeEspejel_MasterThesis), a genome-scale metabolic model of an organism or community that the file does not name: 5 reactions.
The model file names no subsystems; reactions are grouped by the subsystem or pathway that their identifiers have in BiGG, VMH, KEGG or MetaCyc, so a group may be only a fragment of its pathway.

1. Acetamide transport, extracellular
   Acetamide [extracellular space] → Acetamide [cytosol]

2. Release of biotin across the basolatral membrane
   Biotin [cytosol] ⇌ Biotin [extracellular space]

3. DH23t
   2,3-Dihydroxybenzoate [cytosol] + H+ [cytosol] → 2,3-dihydroxybenzoate [extracellular space]

4. DHPt
   4,5-dihydroxy-2,3-pentanedione [cytosol] → 4,5-dihydroxy-2,3-pentanedione [extracellular space]

5. Thiamine transprot (passive - red blood cell)
   Thiamin [extracellular space] ⇌ Thiamin [cytosol]

Subsystem: Transport of unknown mechanism